One subsystem of AGORA2 Streptococcus agalactiae LMG 15095, a genome-scale metabolic model of Streptococcus agalactiae LMG 15095, version 2.01: 3 reactions and 8 genes.

1. 3, 4-Dihydroxyphenylethyleneglycol:NAD+ Oxidoreductase, EC 1.1.1.1
   3,4-Dihydroxymandelaldehyde + H+ + NADH <=> 3,4-Dihydroxyphenylethyleneglycol + NAD+  (cytosol)
   Genes: QOR44_RS07990 or SAG0091_RS113695 or SAG0091_RS113700
   Rhea 31150; KEGG R04880; MetaNetX MNXR94833

2. ATP:[protein]-L-tyrosine O-phosphotransferase (receptor-type)
   ATP + H+ + Protein tyrosine <=> Protein Tyrosine Phosphate + ADP  (cytosol)
   Genes: WP_000162290.1 or WP_000728122.1 or WP_001215130.1

3. Tyrosine Transaminase, EC 2.6.1.1, 2.6.1.5, 2.6.1.57, 2.6.1.9
   2-Oxoglutarate + L-tyrosine <=> 3-(4-hydroxyphenyl)pyruvate + L-glutamate  (cytosol)
   Genes: 1154824.3.1273_21.peg or 1154824.3.1347_18.peg
   KEGG R00734; MetaNetX MNXR105000

Subsystem: Tyrosine metabolism